Nucleotide Salvage Pathway in Cupriavidus necator H16
Subsystem of Model Exported from COBRA Toolbox (SBRCNottingham/CnecatorGSM), a genome-scale metabolic model of Cupriavidus necator H16. It holds 5 reactions and 4 genes.
The model file names no subsystems; reactions are grouped by the subsystem or pathway that their identifiers have in BiGG, VMH, KEGG or MetaCyc, so a group may be only a fragment of its pathway.

1. GDPREDUCT-RXN (GDPREDUCT_RXN), EC 1.17.4.1
   GDP + M Red Thioredoxin → H2O + M Ox Thioredoxin + dGDP  (cytosol)
   Genes: (nrdB and nrdA) or nrdJ

2. UDPREDUCT-RXN (UDPREDUCT_RXN), EC 1.17.4.1
   M Red Thioredoxin + UDP → H2O + dUDP + M Ox Thioredoxin  (cytosol)
   Genes: (nrdB and nrdA) or nrdJ

3. ADPREDUCT-RXN (ADPREDUCT_RXN), EC 1.17.4.1
   M Red Thioredoxin + ADP → H2O + dADP + M Ox Thioredoxin  (cytosol)
   Genes: nrdJ or nrdB or nrdA

4. RXN-11832 (RXN_11832)
   CMP + ATP ⇌ CDP + ADP  (cytosol)
   Genes: cmk

5. CDPREDUCT-RXN (CDPREDUCT_RXN), EC 1.17.4.1
   CDP + M Red Thioredoxin → H2O + dCDP + M Ox Thioredoxin  (cytosol)
   Genes: (nrdB and nrdA) or nrdJ

Genes: nrdB, nrdA, nrdJ, cmk